A KEGG organism pathway
Organism: Bifidobacterium longum BXY01 (Prokaryotes > Bacteria > Actinomycetota > Bifidobacterium)
Genes are placed on KEGG's reference pathway by orthology. The organism may not use every step.

## Reaction sequence 1 (genes listed for only part of it)
1) GTP => Formamidopyrimidine nucleoside triphosphate. GTP + H2O <=> Formamidopyrimidine nucleoside triphosphate (R00428, EC 3.5.4.16). Catalysed by GTP cyclohydrolase IA: GS08_08460.
2) Formamidopyrimidine nucleoside triphosphate => 2,5-Diaminopyrimidine nucleoside triphosphate. Formamidopyrimidine nucleoside triphosphate + H2O <=> 2,5-Diaminopyrimidine nucleoside triphosphate + Formate (R05046, EC 3.5.4.16). Catalysed by GTP cyclohydrolase IA: GS08_08460.
3) 2,5-Diaminopyrimidine nucleoside triphosphate <=> 2,5-Diamino-6-(5'-triphosphoryl-3',4'-trihydroxy-2'-oxopentyl)-amino-4-oxopyrimidine (R05048, EC 3.5.4.16). Catalysed by GTP cyclohydrolase IA: GS08_08460.
4) 2,5-Diamino-6-(5'-triphosphoryl-3',4'-trihydroxy-2'-oxopentyl)-amino-4-oxopyrimidine => 7,8-Dihydroneopterin 3'-triphosphate. 7,8-Dihydroneopterin 3'-triphosphate + H2O <=> 2,5-Diamino-6-(5'-triphosphoryl-3',4'-trihydroxy-2'-oxopentyl)-amino-4-oxopyrimidine (R04639, EC 3.5.4.16). Catalysed by GTP cyclohydrolase IA: GS08_08460.
5) 7,8-Dihydroneopterin 3'-triphosphate => Dihydroneopterin phosphate. Reaction R04638. No gene is listed for this step.
6) Dihydroneopterin phosphate => 7,8-Dihydroneopterin. Reaction R04621. No gene is listed for this step.
* Alternative to steps 5-6: 7,8-Dihydroneopterin 3'-triphosphate => 7,8-Dihydroneopterin. 7,8-Dihydroneopterin 3'-triphosphate + 3 H2O <=> 7,8-Dihydroneopterin + 3 Orthophosphate (R04620, EC 3.1.3.1). Catalysed by alkaline phosphatase: GS08_00655.
7) 7,8-Dihydroneopterin => 6-(Hydroxymethyl)-7,8-dihydropterin. 7,8-Dihydroneopterin <=> Glycolaldehyde + 6-(Hydroxymethyl)-7,8-dihydropterin (R03504, EC 4.1.2.25). Catalysed by dihydroneopterin aldolase / 2-amino-4-hydroxy-6-hydroxymethyldihydropteridine diphosphokinase: GS08_08450.
8) 6-(Hydroxymethyl)-7,8-dihydropterin => 6-Hydroxymethyl-7,8-dihydropterin diphosphate. ATP + 6-(Hydroxymethyl)-7,8-dihydropterin <=> AMP + 6-Hydroxymethyl-7,8-dihydropterin diphosphate (R03503, EC 2.7.6.3). Catalysed by dihydroneopterin aldolase / 2-amino-4-hydroxy-6-hydroxymethyldihydropteridine diphosphokinase: GS08_08450.
9) From the product of step 7: 6-(Hydroxymethyl)-7,8-dihydropterin => Dihydropteroate. 6-(Hydroxymethyl)-7,8-dihydropterin + 4-Aminobenzoate <=> Dihydropteroate + H2O (R03066, EC 2.5.1.15). Catalysed by dihydropteroate synthase: GS08_08455.
10) From the product of step 8: 6-Hydroxymethyl-7,8-dihydropterin diphosphate => Dihydropteroate. 6-Hydroxymethyl-7,8-dihydropterin diphosphate + 4-Aminobenzoate <=> Diphosphate + Dihydropteroate (R03067, EC 2.5.1.15). Catalysed by dihydropteroate synthase: GS08_08455.
11) Dihydropteroate => Dihydrofolate. ATP + Dihydropteroate + L-Glutamate <=> ADP + Orthophosphate + Dihydrofolate (R02237, EC 6.3.2.12, 6.3.2.17). Catalysed by dihydrofolate synthase / folylpolyglutamate synthase: GS08_06565.
12) Dihydrofolate <=> Tetrahydrofolate. Tetrahydrofolate + NAD+ <=> Dihydrofolate + NADH + H+ (R00936, EC 1.5.1.3). Catalysed by dihydrofolate reductase: GS08_08610. Alternatively: Tetrahydrofolate + NADP+ <=> Dihydrofolate + NADPH + H+ (R00939, EC 1.5.1.3). Catalysed by dihydrofolate reductase: GS08_08610.

## Further reactions
* GTP => 2,5-Diamino-6-(5-phospho-D-ribosylamino)pyrimidin-4(3H)-one. GTP + 4 H2O <=> Formate + 2,5-Diamino-6-(5-phospho-D-ribosylamino)pyrimidin-4(3H)-one + 2 Orthophosphate (R00425, EC 3.5.4.25). Catalysed by 3,4-dihydroxy 2-butanone 4-phosphate synthase / GTP cyclohydrolase II: GS08_01905.
* Dihydrofolate <=> Folate. Dihydrofolate + NAD+ <=> Folate + NADH + H+ (R02235, EC 1.5.1.3). Catalysed by dihydrofolate reductase: GS08_08610.
* Folate => Tetrahydrofolate. Tetrahydrofolate + 2 NAD+ <=> Folate + 2 NADH + 2 H+ (R00937, EC 1.5.1.3). Catalysed by dihydrofolate reductase: GS08_08610.
* Tetrahydrofolate <=> THF-L-glutamate. ATP + Tetrahydrofolate + L-Glutamate <=> ADP + Orthophosphate + THF-L-glutamate (R00942, EC 6.3.2.17). Catalysed by dihydrofolate synthase / folylpolyglutamate synthase: GS08_06565.
* Folate => Tetrahydrofolate. Tetrahydrofolate + 2 NADP+ <=> Folate + 2 NADPH + 2 H+ (R00940, EC 1.5.1.3). Catalysed by dihydrofolate reductase: GS08_08610.
* Dihydrofolate <=> Folate. Dihydrofolate + NADP+ <=> Folate + NADPH + H+ (R02236, EC 1.5.1.3). Catalysed by dihydrofolate reductase: GS08_08610.
* 7,8-Dihydrobiopterin => Tetrahydrobiopterin. Tetrahydrobiopterin + NADP+ <=> 7,8-Dihydrobiopterin + NADPH + H+ (R11765, EC 1.5.1.3). Catalysed by dihydrofolate reductase: GS08_08610.
* Chorismate => 4-Amino-4-deoxychorismate. Chorismate + L-Glutamine <=> 4-Amino-4-deoxychorismate + L-Glutamate (R01716, EC 2.6.1.85). Catalysed by para-aminobenzoate synthetase component II: GS08_00290; para-aminobenzoate synthetase component I: GS08_01890.
* 4-Amino-4-deoxychorismate => 4-Aminobenzoate. 4-Amino-4-deoxychorismate <=> 4-Aminobenzoate + Pyruvate (R05553, EC 4.1.3.38). Catalysed by 4-amino-4-deoxychorismate lyase: GS08_01885.
* THF-polyglutamate <=> THF-polyglutamate. ATP + THF-polyglutamate(n) + L-Glutamate <=> ADP + Orthophosphate + THF-polyglutamate(n+1) (R04241, EC 6.3.2.17). Catalysed by dihydrofolate synthase / folylpolyglutamate synthase: GS08_06565.

The pathway described above: Folate biosynthesis - Bifidobacterium longum BXY01
KEGG pathway blx00790
Class: Metabolism > Metabolism of cofactors and vitamins
